One subsystem of AGORA2 Lachnoclostridium nov ERR171262, a genome-scale metabolic model of Lachnoclostridium nov ERR171262, version 2.01: 17 reactions and 33 genes.
Reactions are grouped by the subsystem they have in other AGORA2 strains.

- N-acetylneuraminate → N-acetyl-D-mannosamine + Pyruvate in the cytoplasm. N-Acetylneuraminate lyase (EC 4.1.3.3), encoded by ERR171262.contigs.RAST.CDS.4251 or ERR171262.contigs.RAST.CDS.185 or ERR171262.contigs.RAST.CDS.727 or ERR171262.contigs.RAST.CDS.5544.
- N-acetyl-D-glucosamine ⇌ N-acetyl-D-mannosamine in the cytoplasm. N-Acetylglucosamine 2-Epimerase (EC 5.1.3.8), encoded by ERR171262.contigs.RAST.CDS.1079.
- N-acetyl-D-mannosamine + ATP → N-acetyl-D-mannosamine 6-phosphate(2-) + ADP + H+ in the cytoplasm. N-Acetyl-D-Mannosamine Kinase (EC 2.7.1.60), encoded by ERR171262.contigs.RAST.CDS.730.
- N-acetyl-D-mannosamine 6-phosphate(2-) ⇌ N-acetyl-D-glucosamine 6-phosphate(2-) in the cytoplasm. N-acetylmannosamine 6-phosphate epimerase (EC 5.1.3.9), encoded by ERR171262.contigs.RAST.CDS.726 or ERR171262.contigs.RAST.CDS.5542 or ERR171262.contigs.RAST.CDS.183.
- N-acetyl-D-glucosamine 6-phosphate(2-) + H2O → Acetate + D-Glucosamine 6-phosphate in the cytoplasm. N-Acetylglucosamine-6-Phosphate Deacetylase (EC 3.5.1.25), encoded by ERR171262.contigs.RAST.CDS.5673 or ERR171262.contigs.RAST.CDS.3197.
- D-Glucosamine 6-phosphate + H2O → D-Fructose 6-phosphate + Ammonium in the cytoplasm. Glucosamine-6-Phosphate Deaminase (EC 3.5.99.6), encoded by ERR171262.contigs.RAST.CDS.3198 or ERR171262.contigs.RAST.CDS.354 or ERR171262.contigs.RAST.CDS.3199 or ERR171262.contigs.RAST.CDS.1488.
- D-Fructose 6-phosphate + L-glutamine → D-Glucosamine 6-phosphate + L-glutamate in the cytoplasm. Glutamine-Fructose-6-Phosphate Transaminase (EC 2.6.1.16), encoded by ERR171262.contigs.RAST.CDS.1536 or ERR171262.contigs.RAST.CDS.4588 or ERR171262.contigs.RAST.CDS.4193 or ERR171262.contigs.RAST.CDS.1166 or ERR171262.contigs.RAST.CDS.2267 or ERR171262.contigs.RAST.CDS.2680.
- H2O + UDP-N-acetyl-alpha-D-glucosamine(2-) ⇌ N-acetyl-D-mannosamine + H+ + UDP in the cytoplasm. UDP-N-acetyl-D-glucosamine 2-epimerase (Hydrolysis) (EC 3.2.1.183, 5.1.3.14, 5.1.3.7), encoded by ERR171262.contigs.RAST.CDS.4195.
- N,N-diacetylchitobiose + H2O ⇌ 2 N-acetyl-D-glucosamine in the cytoplasm. Hexosaminidase (EC 3.2.1.52), encoded by ERR171262.contigs.RAST.CDS.3763.
- CDPglucose → CDP-4-dehydro-6-deoxy-D-glucose + H2O in the cytoplasm. CDPglucose 4,6-hydro-lyase (EC 4.2.1.45), encoded by ERR171262.contigs.RAST.CDS.5472.
- N-acetylneuraminate + CTP → CMP-N-acetyl-beta-neuraminate(2-) + Diphosphate in the cytoplasm. CMP Sialic Acid Synthase (EC 2.7.7.43), encoded by ERR171262.contigs.RAST.CDS.4202.
- N-Acetyl-D-glucosamine 1-phosphate + H+ + UTP → Diphosphate + UDP-N-acetyl-alpha-D-glucosamine(2-) in the cytoplasm. UDP-N-Acetylglucosamine Diphosphorylase (EC 2.7.7.23), encoded by ERR171262.contigs.RAST.CDS.4693 and unknown gene.
- UDP-N-acetyl-alpha-D-glucosamine(2-) ⇌ UDP-N-acetyl-D-mannosamine in the cytoplasm. UDP-N-acetylglucosamine 2-epimerase (EC 5.1.3.14), encoded by ERR171262.contigs.RAST.CDS.4195.
- UDP-N-acetyl-D-mannosamine + Undecaprenyl diphospho N-acetyl-glucosamine ⇌ N-Acetyl-beta-D-mannosaminyl-1,4-N-acetyl-D- glucosaminyldiphosphoundecaprenol + H+ + UDP in the cytoplasm. beta-1,4-N-acetylmannosaminyltransferase (EC 2.4.1.187), no gene assigned.
- UDP-N-acetyl-alpha-D-glucosamine(2-) ⇌ UDP-N-acetyl-D-galactosamine(2-) in the cytoplasm. UDP-N-Acetylglucosamine 4-Epimerase (EC 5.1.3.7), encoded by ERR171262.contigs.RAST.CDS.1343 or ERR171262.contigs.RAST.CDS.1341 or ERR171262.contigs.RAST.CDS.3764 or ERR171262.contigs.RAST.CDS.5096.
- Phosphoenolpyruvate + UDP-N-acetyl-alpha-D-glucosamine(2-) ⇌ phosphate + UDP-N-acetyl-3-O-(1-carboxyvinyl)-D-glucosamine in the cytoplasm. UDP-N-acetylglucosamine 1-carboxyvinyltransferase (EC 2.5.1.7), encoded by ERR171262.contigs.RAST.CDS.1289 or ERR171262.contigs.RAST.CDS.5109.
- UDP-D-galactose(2-) → UDP-D-galacto-1,4-furanose in the cytoplasm. UDPgalactopyranose mutase (EC 5.4.99.9), encoded by ERR171262.contigs.RAST.CDS.5523.

Genes: ERR171262.contigs.RAST.CDS.1079, ERR171262.contigs.RAST.CDS.4251, ERR171262.contigs.RAST.CDS.185, ERR171262.contigs.RAST.CDS.727, ERR171262.contigs.RAST.CDS.5544, ERR171262.contigs.RAST.CDS.5673, ERR171262.contigs.RAST.CDS.3197, ERR171262.contigs.RAST.CDS.3763, ERR171262.contigs.RAST.CDS.726, ERR171262.contigs.RAST.CDS.5542, ERR171262.contigs.RAST.CDS.183, ERR171262.contigs.RAST.CDS.730, ERR171262.contigs.RAST.CDS.5472, ERR171262.contigs.RAST.CDS.4202, ERR171262.contigs.RAST.CDS.3198, ERR171262.contigs.RAST.CDS.354, ERR171262.contigs.RAST.CDS.3199, ERR171262.contigs.RAST.CDS.1488, ERR171262.contigs.RAST.CDS.1536, ERR171262.contigs.RAST.CDS.4588, ERR171262.contigs.RAST.CDS.4193, ERR171262.contigs.RAST.CDS.1166, ERR171262.contigs.RAST.CDS.2267, ERR171262.contigs.RAST.CDS.2680, ERR171262.contigs.RAST.CDS.4195, ERR171262.contigs.RAST.CDS.1343, ERR171262.contigs.RAST.CDS.1341, ERR171262.contigs.RAST.CDS.3764, ERR171262.contigs.RAST.CDS.5096, ERR171262.contigs.RAST.CDS.1289, ERR171262.contigs.RAST.CDS.5109, ERR171262.contigs.RAST.CDS.4693, ERR171262.contigs.RAST.CDS.5523

Subsystem: Aminosugar metabolism